A KEGG organism pathway
Organism: Chryseobacterium sp. C-71 (Prokaryotes > Bacteria > Bacteroidota > Chryseobacterium)
Projected from a reference pathway through KEGG orthologs, so not all of it need apply to this organism.

## Reaction sequence 1 (genes listed for only part of it)
1) UDP-N-acetyl-alpha-D-glucosamine => UDP-3-O-(3-hydroxytetradecanoyl)-N-acetylglucosamine. (3R)-3-Hydroxytetradecanoyl-[acyl-carrier protein] + UDP-N-acetyl-alpha-D-glucosamine <=> Acyl-carrier protein + UDP-3-O-(3-hydroxytetradecanoyl)-N-acetylglucosamine (R04567, EC 2.3.1.129). Catalysed by UDP-N-acetylglucosamine acyltransferase: lpxA (LNP04_06250).
2) UDP-3-O-(3-hydroxytetradecanoyl)-N-acetylglucosamine => UDP-3-O-(3-hydroxytetradecanoyl)-D-glucosamine. UDP-3-O-(3-hydroxytetradecanoyl)-N-acetylglucosamine + H2O <=> UDP-3-O-(3-hydroxytetradecanoyl)-D-glucosamine + Acetate (R04587, EC 3.5.1.108). Catalysed by UDP-3-O-[3-hydroxymyristoyl] N-acetylglucosamine deacetylase / 3-hydroxyacyl-[acyl-carrier-protein] dehydratase: LNP04_06255.
3) UDP-3-O-(3-hydroxytetradecanoyl)-D-glucosamine => UDP-2,3-bis(3-hydroxytetradecanoyl)glucosamine. UDP-3-O-(3-hydroxytetradecanoyl)-D-glucosamine + (3R)-3-Hydroxytetradecanoyl-[acyl-carrier protein] <=> UDP-2,3-bis(3-hydroxytetradecanoyl)glucosamine + Acyl-carrier protein (R04550, EC 2.3.1.191). Catalysed by UDP-3-O-[3-hydroxymyristoyl] glucosamine N-acyltransferase: LNP04_06235, lpxD (LNP04_06260).
4) UDP-2,3-bis(3-hydroxytetradecanoyl)glucosamine => Lipid X. UDP-2,3-bis(3-hydroxytetradecanoyl)glucosamine + H2O <=> UMP + Lipid X (R04549, EC 3.6.1.54). Catalysed by UDP-2,3-diacylglucosamine hydrolase: LNP04_14860.
5) UDP-2,3-bis(3-hydroxytetradecanoyl)glucosamine + Lipid X => Lipid A disaccharide. UDP-2,3-bis(3-hydroxytetradecanoyl)glucosamine + Lipid X <=> UDP + Lipid A disaccharide (R04606, EC 2.4.1.182). Catalysed by lipid-A-disaccharide synthase: lpxB (LNP04_08625).
6) Lipid A disaccharide => 2,3,2'3'-Tetrakis(3-hydroxytetradecanoyl)-D-glucosaminyl-1,6-beta-D-glucosamine 1,4'-bisphosphate. ATP + Lipid A disaccharide <=> ADP + 2,3,2'3'-Tetrakis(3-hydroxytetradecanoyl)-D-glucosaminyl-1,6-beta-D-glucosamine 1,4'-bisphosphate (R04657, EC 2.7.1.130). Catalysed by tetraacyldisaccharide 4'-kinase: lpxK (LNP04_08115).
7) 2,3,2'3'-Tetrakis(3-hydroxytetradecanoyl)-D-glucosaminyl-1,6-beta-D-glucosamine 1,4'-bisphosphate => 3-Deoxy-D-manno-octulosonyl-lipid IV(A). 2,3,2'3'-Tetrakis(3-hydroxytetradecanoyl)-D-glucosaminyl-1,6-beta-D-glucosamine 1,4'-bisphosphate + CMP-3-deoxy-D-manno-octulosonate <=> 3-Deoxy-D-manno-octulosonyl-lipid IV(A) + CMP (R04658, EC 2.4.99.12). Catalysed by 3-deoxy-D-manno-octulosonic-acid transferase: LNP04_08795.
8) 3-Deoxy-D-manno-octulosonyl-lipid IV(A) => KDO2-lipid IVA. 3-Deoxy-D-manno-octulosonyl-lipid IV(A) + CMP-3-deoxy-D-manno-octulosonate <=> KDO2-lipid IVA + CMP (R05074, EC 2.4.99.13). Catalysed by 3-deoxy-D-manno-octulosonic-acid transferase: LNP04_08795.
9) KDO2-lipid IVA => Lauroyl-KDO2-lipid IV(A). Dodecanoyl-[acyl-carrier protein] + KDO2-lipid IVA <=> Lauroyl-KDO2-lipid IV(A) + Acyl-carrier protein (R05146, EC 2.3.1.241). Catalysed by Kdo2-lipid IVA lauroyltransferase/acyltransferase: LNP04_03230.
10) Lauroyl-KDO2-lipid IV(A) => KDO2-lipid A. Reaction R05075. No gene is listed for this step.

## Further reactions
D-Arabinose 5-phosphate => 3-Deoxy-D-manno-octulosonate 8-phosphate. 3-Deoxy-D-manno-octulosonate 8-phosphate + Orthophosphate <=> Phosphoenolpyruvate + D-Arabinose 5-phosphate + H2O (R03254, EC 2.5.1.55). Catalysed by 2-dehydro-3-deoxyphosphooctonate aldolase (KDO 8-P synthase): kdsA (LNP04_02700).
3-Deoxy-D-manno-octulosonate 8-phosphate => 3-Deoxy-D-manno-octulosonate. 3-Deoxy-D-manno-octulosonate 8-phosphate + H2O <=> 3-Deoxy-D-manno-octulosonate + Orthophosphate (R03350, EC 3.1.3.45). Catalysed by 3-deoxy-D-manno-octulosonate 8-phosphate phosphatase (KDO 8-P phosphatase): LNP04_11195.
3-Deoxy-D-manno-octulosonate => CMP-3-deoxy-D-manno-octulosonate. CTP + 3-Deoxy-D-manno-octulosonate <=> Diphosphate + CMP-3-deoxy-D-manno-octulosonate (R03351, EC 2.7.7.38). Catalysed by 3-deoxy-manno-octulosonate cytidylyltransferase (CMP-KDO synthetase): kdsB (LNP04_02795).
Octadecanoyl-[acyl-carrier protein] + H. pylori KDO2-lipid IVA <=> Stearoyl-KDO2-lipid IVA + Acyl-carrier protein (R12193, EC 2.3.1.-). Catalysed by Kdo2-lipid IVA lauroyltransferase/acyltransferase: LNP04_03230.
D-Arabinose 5-phosphate <=> D-Ribulose 5-phosphate (R01530, EC 5.3.1.13). Catalysed by arabinose-5-phosphate isomerase: LNP04_03515.
3-Deoxy-D-manno-octulosonyl-lipid IV(A) + CMP-3-deoxy-D-manno-octulosonate <=> Di[3-deoxy-D-manno-octulosonyl]-lipid IV(A) + CMP (R06285, EC 2.4.99.13). Catalysed by 3-deoxy-D-manno-octulosonic-acid transferase: LNP04_08795.

Name of this pathway: Lipopolysaccharide biosynthesis - Chryseobacterium sp. C-71
KEGG pathway ctur00540
Class: Metabolism > Glycan biosynthesis and metabolism
